Pentose phosphate pathway in Fusobacterium ulcerans (metagenomic species pangenome msp_0266)
Subsystem of Gut microbiome atlas model msp_0266, a genome-scale metabolic model of Fusobacterium ulcerans (metagenomic species pangenome msp_0266). It holds 17 reactions.
The model file names no subsystems; reactions are grouped by the subsystem or pathway that their identifiers have in BiGG, VMH, KEGG or MetaCyc, so a group may be only a fragment of its pathway.

- ATP + D-Ribose => ADP + ribose-5-phosphate in the cytosol. ATP:D-ribose 5-phosphotransferase (EC 2.7.1.15), no gene assigned.
- ATP + ribose-5-phosphate => AMP + PRPP in the cytosol. ATP:D-ribose-5-phosphate pyrophosphotransferase (EC 2.7.6.1), no gene assigned.
- ribose-5-phosphate <=> D-Ribulose5-phosphate in the cytosol. D-Ribose-5-phosphate ketol-isomerase (EC 5.3.1.6), no gene assigned.
- D-Ribulose5-phosphate <=> D-Xylulose5-phosphate in the cytosol. D-Ribulose-5-phosphate 3-epimerase (EC 5.1.3.1), no gene assigned.
- Formaldehyde + D-Ribulose5-phosphate => D-arabino-6-Phospho-hex-3-ulose in the cytosol. D-arabino-3-Hexulose 6-phosphate formaldehyde-lyase (EC 4.1.2.-), no gene assigned.
- Ribose 1-phosphate <=> ribose-5-phosphate in the cytosol. D-Ribose 1,5-phosphomutase (EC 5.4.2.2, 5.4.2.7), no gene assigned.
- NAD + beta-D-Glucose <=> NADH + H+ + Gluconolactone in the cytosol. beta-D-Glucose:NAD+ 1-oxoreductase (EC 1.1.1.47), no gene assigned.
- NADP + beta-D-Glucose <=> NADPH + H+ + Gluconolactone in the cytosol. beta-D-Glucose:NADP+ 1-oxoreductase (EC 1.1.1.47), no gene assigned.
- ATP + 2-keto-3-deoxygluconate => ADP + 2-Keto-3-deoxy-6-phosphogluconate in the cytosol. ATP:2-dehydro-3-deoxy-D-gluconate 6-phosphotransferase (EC 2.7.1.45), no gene assigned.
- 2-Keto-3-deoxy-6-phosphogluconate <=> Pyruvate + Glyceraldehyde3-phosphate in the cytosol. 2-dehydro-3-deoxy-D-gluconate-6-phosphate (EC 4.1.2.14), no gene assigned.
- deoxyribose-5-phosphate <=> Acetaldehyde + Glyceraldehyde3-phosphate in the cytosol. 2-Deoxy-D-ribose-5-phosphate acetaldehyde-lyase (EC 4.1.2.4), no gene assigned.
- Glyceraldehyde3-phosphate + Sedoheptulose7-phosphate => ribose-5-phosphate + D-Xylulose5-phosphate in the cytosol. Sedoheptulose-7-phosphate:D-glyceraldehyde-3-phosphate (EC 2.2.1.1), no gene assigned.
- NADPH + H+ + 2-Dehydro-D-gluconate => NADP + GLCN in the cytosol. D-gluconate:NADP+ oxidoreductase (EC 1.1.1.215), no gene assigned.
- deoxyribose-1-phosphate <=> deoxyribose-5-phosphate in the cytosol. 2-Deoxy-D-ribose 1-phosphate 1,5-phosphomutase (EC 5.4.2.7), no gene assigned.
- ADP + deoxyribose-5-phosphate <=> ATP + Thyminose in the cytosol. Deoxyribokinase (EC 2.7.1.15), no gene assigned.
- D-Glucose + Q => Gluconolactone + QH2 in the cytosol. D-glucose:ubiquinone oxidoreductase (EC 1.1.5.2), no gene assigned.
- ATP + Glycerate => ADP + 2-Phospho-D-glycerate in the cytosol. glycerate kinase (EC 2.7.1.31), no gene assigned.